Pathway: Metabolic pathways - Misgurnus anguillicaudatus (oriental weatherfish) (part 10 of 13)
KEGG pathway manu01100
Organism: Misgurnus anguillicaudatus (oriental weatherfish) (Eukaryotes > Animals > Fishes > Cypriniformes)
Genes are placed on KEGG's reference pathway by orthology. The organism may not use every step.

[Further reactions]
S-Adenosyl-L-homocysteine <=> S-Adenosyl-L-methionine. S-Adenosyl-L-methionine + Glycine <=> S-Adenosyl-L-homocysteine + Sarcosine (R00367, EC 2.1.1.20). Catalysed by glycine N-methyltransferase: gnmt (141365282).
6-Pyruvoyltetrahydropterin <=> 6-Lactoyl-5,6,7,8-tetrahydropterin. 6-Lactoyl-5,6,7,8-tetrahydropterin + NADP+ <=> 6-Pyruvoyltetrahydropterin + NADPH + H+ (R04285, EC 1.1.1.184, 1.1.1.21). Catalysed by aldehyde reductase: akr1b1.2; carbonyl reductase 1: cbr1l (129424220), cbr1 (129444179).
6-Lactoyl-5,6,7,8-tetrahydropterin <=> Tetrahydrobiopterin. Tetrahydrobiopterin + NADP+ <=> 6-Lactoyl-5,6,7,8-tetrahydropterin + NADPH + H+ (R01813, EC 1.1.1.153). Catalysed by sepiapterin reductase: sprb, spra.
Tetrahydrobiopterin <=> Dihydrobiopterin. Dihydrobiopterin + NADH + H+ <=> Tetrahydrobiopterin + NAD+ (R01793, EC 1.5.1.34). Catalysed by dihydropteridine reductase: qdpra (129422557), qdprb.1 (129444630).
7,8-Dihydrobiopterin <=> Sepiapterin. 7,8-Dihydrobiopterin + NADP+ <=> Sepiapterin + NADPH + H+ (R02975, EC 1.1.1.153, 1.1.1.184). Catalysed by sepiapterin reductase: sprb, spra; carbonyl reductase 1: cbr1l, cbr1.
Tetrahydrobiopterin <=> Dihydrobiopterin. Dihydrobiopterin + NADPH + H+ <=> Tetrahydrobiopterin + NADP+ (R01794, EC 1.5.1.34). Catalysed by dihydropteridine reductase: qdpra, qdprb.1.
Tetrahydrobiopterin <=> 4a-Hydroxytetrahydrobiopterin. L-Phenylalanine + Tetrahydrobiopterin + Oxygen <=> L-Tyrosine + 4a-Hydroxytetrahydrobiopterin (R07211, EC 1.14.16.1). Catalysed by phenylalanine-4-hydroxylase: pah.
4a-Hydroxytetrahydrobiopterin <=> Dihydrobiopterin. 4a-Hydroxytetrahydrobiopterin <=> Dihydrobiopterin + H2O (R04734, EC 4.2.1.96). Catalysed by 4a-hydroxytetrahydrobiopterin dehydratase: pcbd1 (129415682), 129424400.
Tetrahydrobiopterin <=> 4a-Hydroxytetrahydrobiopterin. L-Tyrosine + Tetrahydrobiopterin + Oxygen <=> 3,4-Dihydroxy-L-phenylalanine + 4a-Hydroxytetrahydrobiopterin (R07212, EC 1.14.16.2). Catalysed by tyrosine 3-monooxygenase: th2, th, 141362472.
Tetrahydrobiopterin <=> 4a-Hydroxytetrahydrobiopterin. L-Tryptophan + Tetrahydrobiopterin + Oxygen <=> 5-Hydroxy-L-tryptophan + 4a-Hydroxytetrahydrobiopterin (R07213, EC 1.14.16.4). Catalysed by tryptophan 5-monooxygenase: tph2, tph1a, tph1b.
Tetrahydrobiopterin <=> 6-(1'-Hydroxy-2'-oxopropyl)-tetrahydropterin. Tetrahydrobiopterin + NADP+ <=> 6-(1'-Hydroxy-2'-oxopropyl)-tetrahydropterin + NADPH + H+ (R11764, EC 1.1.1.21). Catalysed by aldehyde reductase: akr1b1.2.
6-(1'-Hydroxy-2'-oxopropyl)-tetrahydropterin <=> 6-Pyruvoyltetrahydropterin. 6-(1'-Hydroxy-2'-oxopropyl)-tetrahydropterin + NADP+ <=> 6-Pyruvoyltetrahydropterin + NADPH + H+ (R11763, EC 1.1.1.153). Catalysed by sepiapterin reductase: sprb, spra.
Tetrahydrobiopterin <=> 7,8-Dihydrobiopterin. Tetrahydrobiopterin + NADP+ <=> 7,8-Dihydrobiopterin + NADPH + H+ (R11765, EC 1.5.1.3). Catalysed by dihydrofolate reductase: 129419706, dhfr.
Naringenin <=> Naringenin 7-O-beta-D-glucoside. Naringenin 7-O-beta-D-glucoside + H2O <=> Naringenin + beta-D-Glucose (R13081, EC 3.2.1.21). Catalysed by beta-glucosidase: gba3.
N-Acetylneuraminate <=> N-Acetyl-D-mannosamine. N-Acetylneuraminate <=> N-Acetyl-D-mannosamine + Pyruvate (R01811, EC 4.1.3.3). Catalysed by N-acetylneuraminate lyase: npl (129413621).
Tyramine <=> 4-Hydroxyphenylacetaldehyde. Tyramine + H2O + Oxygen <=> 4-Hydroxyphenylacetaldehyde + Ammonia + Hydrogen peroxide (R02382, EC 1.4.3.21, 1.4.3.4). Catalysed by monoamine oxidase: si:ch211-127i16.2, maoa; primary-amine oxidase: aoc2.
Very-long-chain acyl-CoA <=> Very-long-chain trans-2,3-dehydroacyl-CoA. Very-long-chain acyl-CoA + NADP+ <=> Very-long-chain trans-2,3-dehydroacyl-CoA + NADPH + H+ (R10828, EC 1.3.1.93). Catalysed by very-long-chain enoyl-CoA reductase: tecrl2a (129426270), tecra (129429511), tecrl2b (129442403), tecrb (129443892).
1,3-Diaminopropane <=> 3-Aminopropanal. 1,3-Diaminopropane + Oxygen + H2O <=> 3-Aminopropanal + Ammonia + Hydrogen peroxide (R03139, EC 1.4.3.21). Catalysed by primary-amine oxidase: aoc2.
(S)-4-Hydroxymandelonitrile <=> Dhurrin. Dhurrin + H2O <=> (S)-4-Hydroxymandelonitrile + beta-D-Glucose (R10035, EC 3.2.1.21). Catalysed by beta-glucosidase: gba3.
Sphinganine <=> Sphinganine 1-phosphate. ATP + Sphinganine <=> ADP + Sphinganine 1-phosphate (R02976, EC 2.7.1.91). Catalysed by sphingosine kinase: sphk1, sphk2.
Sphinganine 1-phosphate <=> Ethanolamine phosphate. Sphinganine 1-phosphate <=> Ethanolamine phosphate + Hexadecanal (R02464, EC 4.1.2.27). Catalysed by sphinganine-1-phosphate aldolase: sgpl1.
Ethanolamine phosphate <=> Acetaldehyde. Ethanolamine phosphate + H2O <=> Acetaldehyde + Ammonia + Orthophosphate (R00748, EC 4.2.3.2). Catalysed by ethanolamine-phosphate phospho-lyase: etnppl (129449646).
Sphinganine <=> Dihydroceramide. Dihydroceramide + H2O <=> Fatty acid + Sphinganine (R06518, EC 3.5.1.23). Catalysed by dihydroceramidase: acer3 (129446682); acid ceramidase: asah1a, asah1b; neutral ceramidase: asah2.
Sphinganine <=> Sphinganine 1-phosphate. Sphinganine 1-phosphate + H2O <=> Sphinganine + Orthophosphate (R06520, EC 3.1.3.4). Catalysed by phospholipid phosphatase: plpp1b, ppap2d, plpp3, 129443142, plpp2a, plpp1a, plpp2b, 141351003, 141362411; sphingosine-1-phosphate phosphatase 1: sgpp1b (129415766), sgpp1a (129430093); sphingosine-1-phosphate phosphotase 2: sgpp2 (129438590).
Phytosphingosine <=> Phytoceramide. Phytoceramide + H2O <=> Fatty acid + Phytosphingosine (R06528, EC 3.5.1.23). Catalysed by acid ceramidase: asah1a, asah1b; neutral ceramidase: asah2.
N-Acylsphingosine <=> Ceramide 1-phosphate. ATP + N-Acylsphingosine <=> ADP + Ceramide 1-phosphate (R01495, EC 2.7.1.138). Catalysed by ceramide kinase: zgc:158263 (129431179), cerk (129432849).
N-Acylsphingosine <=> Sphingosine. Acyl-CoA + Sphingosine <=> CoA + N-Acylsphingosine (R01496, EC 2.3.1.291, 2.3.1.297, 2.3.1.298, 2.3.1.299). Catalysed by sphingoid base N-stearoyltransferase: cers1; sphingoid base N-palmitoyltransferase: cers6, cers5; very-long-chain ceramide synthase: cers4b, 129449076, cers4a, cers2a; very-long-chain ceramide synthase / ultra-long-chain ceramide synthase: cers3b, cers3a.
Sphingosine <=> Psychosine. UDP-alpha-D-galactose + Sphingosine <=> UDP + Psychosine (R01928, EC 2.4.1.47). Catalysed by ceramide galactosyltransferase: ugt8.
Sphingosine <=> Sphingosine 1-phosphate. Sphingosine 1-phosphate + H2O <=> Sphingosine + Orthophosphate (R06521, EC 3.1.3.4). Catalysed by phospholipid phosphatase: plpp1b, ppap2d, plpp3, 129443142, plpp2a, plpp1a, plpp2b, 141351003, 141362411; sphingosine-1-phosphate phosphatase 1: sgpp1b, sgpp1a; sphingosine-1-phosphate phosphotase 2: sgpp2.
Sphingosine <=> Psychosine. Psychosine + H2O <=> D-Galactose + Sphingosine (R13179, EC 3.2.1.46). Catalysed by galactosylceramidase: galcb (129417933), galca (129429538).
N-Acylsphingosine <=> Glucosylceramide. Glucosylceramide + H2O <=> D-Glucose + N-Acylsphingosine (R01498, EC 3.2.1.45). Catalysed by glucosylceramidase: gba1 (129447830); non-lysosomal glucosylceramidase: gba2 (129440570).
N-Acylsphingosine <=> Sphingomyelin. Sphingomyelin + H2O <=> N-Acylsphingosine + Choline phosphate (R02541, EC 3.1.4.12). Catalysed by sphingomyelin phosphodiesterase: smpd1 (129446984); sphingomyelin phosphodiesterase 2: smpd2a (129430743), smpd2b (129450897); sphingomyelin phosphodiesterase 3: smpd3 (129433244), smpd5 (129448903); sphingomyelin phosphodiesterase 4: smpd4 (129423910); ectonucleotide pyrophosphatase/phosphodiesterase family member 7: enpp7.1 (129420591), zgc:153896 (129429487).
N-Acylsphingosine <=> Galactosylceramide. Galactosylceramide + H2O <=> D-Galactose + N-Acylsphingosine (R03617, EC 3.2.1.46). Catalysed by galactosylceramidase: galcb, galca.
Galactosylceramide <=> GM4. Galactosylceramide + N-Acetylneuraminate <=> GM4 + H2O (R04018, EC 3.2.1.18). Catalysed by sialidase-1: 129455120, 129455681, 129455682; sialidase-2/3/4: 129423865, neu3.1 (129423868), neu4 (129435015).
Galactosylceramide <=> Sulfatide. Sulfatide + H2O <=> Galactosylceramide + Sulfate (R04856, EC 3.1.6.8). Catalysed by arylsulfatase A: arsa (129419335).
N-Acylsphingosine <=> Ceramide 1-phosphate. Ceramide 1-phosphate + H2O <=> N-Acylsphingosine + Orthophosphate (R06522, EC 3.1.3.4). Catalysed by phospholipid phosphatase: plpp1b, ppap2d, plpp3, 129443142, plpp2a, plpp1a, plpp2b, 141351003, 141362411; sphingosine-1-phosphate phosphatase 1: sgpp1b, sgpp1a; sphingosine-1-phosphate phosphotase 2: sgpp2.
N-Acylsphingosine <=> Sphingomyelin. N-Acylsphingosine + Phosphatidylcholine <=> Sphingomyelin + 1,2-Diacyl-sn-glycerol (R08969, EC 2.7.8.27). Catalysed by sphingomyelin synthase / ceramide phosphoethanolamine synthase / phosphatidylethanolamine phospholipase C: sgms1a (129417032), sgms1b (129420765), sgms2a (129444127).
S-(Hydroxymethyl)glutathione <=> S-Formylglutathione. S-(Hydroxymethyl)glutathione + NAD+ <=> S-Formylglutathione + NADH + H+ (R06983, EC 1.1.1.284). Catalysed by S-(hydroxymethyl)glutathione dehydrogenase / alcohol dehydrogenase: 129416098, 129416104, adh5, 129422044, 129422045.
S-Formylglutathione <=> Formate. S-Formylglutathione + H2O <=> Formate + Glutathione (R00527, EC 3.1.2.12). Catalysed by S-formylglutathione hydrolase: esd (129452052).
(GlcNAc)2 (Man)5 (Asn)1 <=> (GlcNAc)3 (Man)5 (Asn)1. UDP-N-acetyl-D-glucosamine + G00012 <=> UDP + G00013 (R05983, EC 2.4.1.101). Catalysed by alpha-1,3-mannosyl-glycoprotein beta-1,2-N-acetylglucosaminyltransferase: mgat1a (129438321), mgat1b (129454535).
(GalNAc)2 (GlcA)1 (S)2 <=> DWA-2. G12336 + H2O <=> DWA-2 + N-Acetylgalactosamine 4-sulfate (R07825, EC 3.2.1.35). Catalysed by hyaluronoglucosaminidase: si:dkey-72l14.3, 129434156, hyal4, 129434340, 129434341, hyal1, hyal2a, hyal3.
Molybdoenzyme molybdenum cofactor <=> Thio-molybdenum cofactor. Molybdoenzyme molybdenum cofactor + L-Cysteine + Reduced acceptor + H+ <=> Thio-molybdenum cofactor + L-Alanine + H2O + Acceptor (R11583, EC 2.8.1.9). Catalysed by molybdenum cofactor sulfurtransferase: mocos (129415906).
Dopamine <=> 3,4-Dihydroxyphenylacetaldehyde. Dopamine + H2O + Oxygen <=> 3,4-Dihydroxyphenylacetaldehyde + Ammonia + Hydrogen peroxide (R04300, EC 1.4.3.21, 1.4.3.4). Catalysed by monoamine oxidase: si:ch211-127i16.2, maoa; primary-amine oxidase: aoc2.
Dopamine <=> 3-Methoxytyramine. S-Adenosyl-L-methionine + Dopamine <=> S-Adenosyl-L-homocysteine + 3-Methoxytyramine (R04301, EC 2.1.1.6). Catalysed by catechol O-methyltransferase: comta (129414494), 129422488, tomt (129438761), 141363175.
3-Methoxytyramine <=> 3-Methoxy-4-hydroxyphenylacetaldehyde. 3-Methoxytyramine + H2O + Oxygen <=> 3-Methoxy-4-hydroxyphenylacetaldehyde + Hydrogen peroxide + Ammonia (R04890, EC 1.4.3.4). Catalysed by monoamine oxidase: si:ch211-127i16.2, maoa.
3-Methoxy-4-hydroxyphenylacetaldehyde <=> Homovanillate. 3-Methoxy-4-hydroxyphenylacetaldehyde + NAD+ + H2O <=> Homovanillate + NADH + H+ (R04888, EC 1.2.1.5). Catalysed by aldehyde dehydrogenase (NAD(P)+): aldh3b1.
Homovanillate <=> 3,4-Dihydroxyphenylacetate. S-Adenosyl-L-methionine + 3,4-Dihydroxyphenylacetate <=> S-Adenosyl-L-homocysteine + Homovanillate (R03304, EC 2.1.1.6). Catalysed by catechol O-methyltransferase: comta, 129422488, tomt, 141363175.
3-Methoxy-4-hydroxyphenylacetaldehyde <=> Homovanillate. 3-Methoxy-4-hydroxyphenylacetaldehyde + NADP+ + H2O <=> Homovanillate + NADPH + H+ (R04889, EC 1.2.1.5). Catalysed by aldehyde dehydrogenase (NAD(P)+): aldh3b1.
gamma-L-Glutamyl-L-cysteine <=> 5-Oxoproline + L-Cysteine (R02743, EC 4.3.2.9). Catalysed by gamma-glutamylcyclotransferase: ggctb (129448901), ggcta (129455934).
5-Oxoproline <=> L-Glutamate. ATP + 5-Oxoproline + 2 H2O <=> ADP + Orthophosphate + L-Glutamate (R00251, EC 3.5.2.9). Catalysed by 5-oxoprolinase (ATP-hydrolysing): oplah (129420456).
Propanoate <=> Propanoyl-CoA. ATP + Propanoate + CoA <=> AMP + Diphosphate + Propanoyl-CoA (R00925, EC 6.2.1.1, 6.2.1.17). Catalysed by acetyl-CoA synthetase: acss1, acss2, acss2l, 141362435; propionyl-CoA synthetase: acss3 (129432379).
D-Tagatose 6-phosphate <=> D-Tagatose 1,6-bisphosphate. D-Tagatose 6-phosphate + ATP <=> D-Tagatose 1,6-bisphosphate + ADP (R03236, EC 2.7.1.11). Catalysed by 6-phosphofructokinase 1: pfkpa, pfklb, pfkma, pfkpb, pfkmb, pfkla, 141351084.
D-Tagatose 6-phosphate <=> D-Tagatose 1,6-bisphosphate. CTP + D-Tagatose 6-phosphate <=> CDP + D-Tagatose 1,6-bisphosphate (R03237, EC 2.7.1.11). Catalysed by 6-phosphofructokinase 1: pfkpa, pfklb, pfkma, pfkpb, pfkmb, pfkla, 141351084.
D-Tagatose 6-phosphate <=> D-Tagatose 1,6-bisphosphate. UTP + D-Tagatose 6-phosphate <=> UDP + D-Tagatose 1,6-bisphosphate (R03238, EC 2.7.1.11). Catalysed by 6-phosphofructokinase 1: pfkpa, pfklb, pfkma, pfkpb, pfkmb, pfkla, 141351084.
D-Tagatose 6-phosphate <=> D-Tagatose 1,6-bisphosphate. ITP + D-Tagatose 6-phosphate <=> IDP + D-Tagatose 1,6-bisphosphate (R03239, EC 2.7.1.11). Catalysed by 6-phosphofructokinase 1: pfkpa, pfklb, pfkma, pfkpb, pfkmb, pfkla, 141351084.
D-myo-Inositol 1,4,5-trisphosphate <=> 1D-myo-Inositol 1,4-bisphosphate. D-myo-Inositol 1,4,5-trisphosphate + H2O <=> 1D-myo-Inositol 1,4-bisphosphate + Orthophosphate (R03394, EC 3.1.3.56). Catalysed by inositol polyphosphate 5-phosphatase INPP5A: inpp5l, 129415910; inositol polyphosphate 5-phosphatase INPP5J/K: inpp5ka, inpp5ja, inpp5kb.
1D-myo-Inositol 1,4-bisphosphate <=> myo-Inositol 4-phosphate. 1D-myo-Inositol 1,4-bisphosphate + H2O <=> myo-Inositol 4-phosphate + Orthophosphate (R03393, EC 3.1.3.57). Catalysed by inositol polyphosphate 1-phosphatase: inpp1.
myo-Inositol 4-phosphate <=> myo-Inositol. myo-Inositol 4-phosphate + H2O <=> myo-Inositol + Orthophosphate (R01186, EC 3.1.3.25). Catalysed by myo-inositol-1(or 4)-monophosphatase: impa2, impa1.
D-myo-Inositol 1,4,5-trisphosphate <=> 1D-myo-Inositol 1,3,4,5-tetrakisphosphate. 1D-myo-Inositol 1,3,4,5-tetrakisphosphate + H2O <=> D-myo-Inositol 1,4,5-trisphosphate + Orthophosphate (R03434, EC 3.1.3.62). Catalysed by multiple inositol-polyphosphate phosphatase / 2,3-bisphosphoglycerate 3-phosphatase: minpp1a, minpp1b.
1D-myo-Inositol 1,3,4,5-tetrakisphosphate <=> 1D-myo-Inositol 1,3,4-trisphosphate. ATP + 1D-myo-Inositol 1,3,4-trisphosphate <=> ADP + 1D-myo-Inositol 1,3,4,5-tetrakisphosphate (R03428, EC 2.7.1.159). Catalysed by inositol-1,3,4-trisphosphate 5/6-kinase / inositol-tetrakisphosphate 1-kinase: 141362530.
D-myo-Inositol 1,4,5-trisphosphate <=> 1D-myo-Inositol 1,4,5,6-tetrakisphosphate. ATP + D-myo-Inositol 1,4,5-trisphosphate <=> ADP + 1D-myo-Inositol 1,4,5,6-tetrakisphosphate (R05800, EC 2.7.1.151). Catalysed by inositol-polyphosphate multikinase: ipmka, ipmkb.
1D-myo-Inositol 1,4,5,6-tetrakisphosphate <=> 1D-myo-Inositol 1,3,4,5,6-pentakisphosphate. ATP + 1D-myo-Inositol 1,4,5,6-tetrakisphosphate <=> ADP + 1D-myo-Inositol 1,3,4,5,6-pentakisphosphate (R05801, EC 2.7.1.151). Catalysed by inositol-polyphosphate multikinase: ipmka, ipmkb.
Putrescine <=> 4-Aminobutyraldehyde. Putrescine + Oxygen + H2O <=> 4-Aminobutyraldehyde + Ammonia + Hydrogen peroxide (R01151, EC 1.4.3.22). Catalysed by diamine oxidase: aoc1.
4-Aminobutyraldehyde <=> 4-Aminobutanoate. 4-Aminobutyraldehyde + NADP+ + H2O <=> 4-Aminobutanoate + NADPH + H+ (R01986, EC 1.2.1.3). Catalysed by aldehyde dehydrogenase (NAD+): aldh3a2b, aldh16a1, aldh3a1, aldh3a2a, 129440831; aldehyde dehydrogenase family 9 member A1: 129414195, 129414196, aldh9a1b; aldehyde dehydrogenase family 7 member A1: aldh7a1.
4-Aminobutyraldehyde <=> 4-Aminobutanoate. 4-Aminobutyraldehyde + NAD+ + H2O <=> 4-Aminobutanoate + NADH + H+ (R02549, EC 1.2.1.3). Catalysed by aldehyde dehydrogenase (NAD+): aldh3a2b, aldh16a1, aldh3a1, aldh3a2a, 129440831; aldehyde dehydrogenase family 9 member A1: 129414195, 129414196, aldh9a1b; aldehyde dehydrogenase family 7 member A1: aldh7a1.
N-Methylputrescine <=> 1-Methylpyrrolinium. N-Methylputrescine + Oxygen + H+ <=> 1-Methylpyrrolinium + Hydrogen peroxide + Ammonia (R04027, EC 1.4.3.21). Catalysed by primary-amine oxidase: aoc2.
Putrescine <=> N-Acetylputrescine. Acetyl-CoA + Putrescine <=> CoA + N-Acetylputrescine (R01154, EC 2.3.1.57). Catalysed by diamine N-acetyltransferase: sat1b (129426441), 129439255, sat1a.2 (129439495), sat1a.1 (129439498), sat2b (129441205).
Spermidine <=> Spermine. S-Adenosylmethioninamine + Spermidine <=> 5'-Methylthioadenosine + Spermine (R02869, EC 2.5.1.22). Catalysed by spermine synthase: sms (129424125).
5-Hydroxy-L-tryptophan <=> 5-Hydroxy-N-formylkynurenine. 5-Hydroxy-L-tryptophan + Oxygen <=> 5-Hydroxy-N-formylkynurenine (R02702, EC 1.13.11.52). Catalysed by indoleamine 2,3-dioxygenase: ido1.
5-Hydroxy-N-formylkynurenine <=> 5-Hydroxykynurenine. 5-Hydroxy-N-formylkynurenine + H2O <=> 5-Hydroxykynurenine + Formate (R04911, EC 3.5.1.9). Catalysed by arylformamidase: afmid.
L-Noradrenaline <=> 3,4-Dihydroxymandelaldehyde. L-Noradrenaline + H2O + Oxygen <=> 3,4-Dihydroxymandelaldehyde + Ammonia + Hydrogen peroxide (R02532, EC 1.4.3.4). Catalysed by monoamine oxidase: si:ch211-127i16.2, maoa.
3,4-Dihydroxymandelaldehyde <=> L-Adrenaline. L-Adrenaline + H2O + Oxygen <=> 3,4-Dihydroxymandelaldehyde + Methylamine + Hydrogen peroxide (R02919, EC 1.4.3.4). Catalysed by monoamine oxidase: si:ch211-127i16.2, maoa.
L-Adrenaline <=> L-Metanephrine. S-Adenosyl-L-methionine + L-Adrenaline <=> S-Adenosyl-L-homocysteine + L-Metanephrine (R02920, EC 2.1.1.6). Catalysed by catechol O-methyltransferase: comta, 129422488, tomt, 141363175.
L-Metanephrine <=> 3-Methoxy-4-hydroxyphenylglycolaldehyde. L-Metanephrine + H2O + Oxygen <=> 3-Methoxy-4-hydroxyphenylglycolaldehyde + Hydrogen peroxide + Methylamine (R04894, EC 1.4.3.4). Catalysed by monoamine oxidase: si:ch211-127i16.2, maoa.
3-Methoxy-4-hydroxyphenylglycolaldehyde <=> 3-Methoxy-4-hydroxymandelate. 3-Methoxy-4-hydroxyphenylglycolaldehyde + NAD+ + H2O <=> 3-Methoxy-4-hydroxymandelate + NADH + H+ (R04891, EC 1.2.1.5). Catalysed by aldehyde dehydrogenase (NAD(P)+): aldh3b1.
3-Methoxy-4-hydroxyphenylglycolaldehyde <=> 3-Methoxy-4-hydroxymandelate. 3-Methoxy-4-hydroxyphenylglycolaldehyde + NADP+ + H2O <=> 3-Methoxy-4-hydroxymandelate + NADPH + H+ (R04892, EC 1.2.1.5). Catalysed by aldehyde dehydrogenase (NAD(P)+): aldh3b1.
3,4-Dihydroxymandelaldehyde <=> 3,4-Dihydroxyphenylethyleneglycol. 3,4-Dihydroxyphenylethyleneglycol + NAD+ <=> 3,4-Dihydroxymandelaldehyde + NADH + H+ (R04880, EC 1.1.1.1). Catalysed by S-(hydroxymethyl)glutathione dehydrogenase / alcohol dehydrogenase: 129416098, 129416104, adh5, 129422044, 129422045.
3,4-Dihydroxyphenylethyleneglycol <=> 3-Methoxy-4-hydroxyphenylethyleneglycol. S-Adenosyl-L-methionine + 3,4-Dihydroxyphenylethyleneglycol <=> S-Adenosyl-L-homocysteine + 3-Methoxy-4-hydroxyphenylethyleneglycol (R04881, EC 2.1.1.6). Catalysed by catechol O-methyltransferase: comta, 129422488, tomt, 141363175.
3,4-Dihydroxymandelaldehyde <=> 3,4-Dihydroxymandelate. 3,4-Dihydroxymandelaldehyde + NAD+ + H2O <=> 3,4-Dihydroxymandelate + NADH + H+ (R04882, EC 1.2.1.5). Catalysed by aldehyde dehydrogenase (NAD(P)+): aldh3b1.
3,4-Dihydroxymandelate <=> 3-Methoxy-4-hydroxymandelate. S-Adenosyl-L-methionine + 3,4-Dihydroxymandelate <=> S-Adenosyl-L-homocysteine + 3-Methoxy-4-hydroxymandelate (R04887, EC 2.1.1.6). Catalysed by catechol O-methyltransferase: comta, 129422488, tomt, 141363175.
3,4-Dihydroxymandelaldehyde <=> 3,4-Dihydroxymandelate. 3,4-Dihydroxymandelaldehyde + NADP+ + H2O <=> 3,4-Dihydroxymandelate + NADPH + H+ (R04883, EC 1.2.1.5). Catalysed by aldehyde dehydrogenase (NAD(P)+): aldh3b1.
L-Noradrenaline <=> L-Normetanephrine. S-Adenosyl-L-methionine + L-Noradrenaline <=> S-Adenosyl-L-homocysteine + L-Normetanephrine (R02534, EC 2.1.1.6). Catalysed by catechol O-methyltransferase: comta, 129422488, tomt, 141363175.
L-Normetanephrine <=> 3-Methoxy-4-hydroxyphenylglycolaldehyde. L-Normetanephrine + H2O + Oxygen <=> 3-Methoxy-4-hydroxyphenylglycolaldehyde + Ammonia + Hydrogen peroxide (R04893, EC 1.4.3.4). Catalysed by monoamine oxidase: si:ch211-127i16.2, maoa.
L-Glutamate 5-semialdehyde <=> L-Glutamate. L-Glutamate 5-semialdehyde + NAD+ + H2O <=> L-Glutamate + NADH + H+ (R00245, EC 1.2.1.88). Catalysed by 1-pyrroline-5-carboxylate dehydrogenase: aldh4a1.
3'-Phosphoadenylyl sulfate <=> Adenylyl sulfate. 3'-Phosphoadenylyl sulfate + H2O <=> Adenylyl sulfate + Orthophosphate (R00508, EC 3.1.3.7). Catalysed by 3'(2'), 5'-bisphosphate nucleotidase: bpnt1 (141350416); Golgi-resident PAP phosphatase: bpnt2 (129442529).
D-Galactose <=> Galactitol. D-Galactose + NADH + H+ <=> Galactitol + NAD+ (R01093, EC 1.1.1.21). Catalysed by aldehyde reductase: akr1b1.2.
D-Galactose <=> Galactitol. D-Galactose + NADPH + H+ <=> Galactitol + NADP+ (R01095, EC 1.1.1.21). Catalysed by aldehyde reductase: akr1b1.2.
UDP-alpha-D-galactose <=> Lactose. UDP-alpha-D-galactose + D-Glucose <=> UDP + Lactose (R00503, EC 2.4.1.22). Catalysed by beta-1,4-galactosyltransferase 1: b4galt1l, b4galt1; beta-1,4-galactosyltransferase 2: b4galt2.
Lactose <=> alpha-D-Glucose + D-Galactose. Lactose + H2O <=> alpha-D-Glucose + D-Galactose (R01678, EC 3.2.1.108, 3.2.1.23). Catalysed by lactase-phlorizin hydrolase: 129451496; beta-galactosidase: glb1.
Raffinose <=> Sucrose. Raffinose + H2O <=> D-Galactose + Sucrose (R01103, EC 3.2.1.22). Catalysed by alpha-galactosidase: gla (129422468).
Melibiose <=> D-Glucose. Melibiose + H2O <=> D-Galactose + D-Glucose (R01101, EC 3.2.1.22). Catalysed by alpha-galactosidase: gla.
D-Gal alpha 1->6D-Gal alpha 1->6D-Glucose <=> D-Galactose. D-Gal alpha 1->6D-Gal alpha 1->6D-Glucose + H2O <=> D-Galactose + Melibiose (R05549, EC 3.2.1.22). Catalysed by alpha-galactosidase: gla.
Raffinose <=> Stachyose. Stachyose + H2O <=> Raffinose + D-Galactose (R03634, EC 3.2.1.22). Catalysed by alpha-galactosidase: gla.
1-Alkyl-2-acylglycerol <=> 1-Alkyl-2-acylglycerophosphoethanolamine. CDP-ethanolamine + 1-Alkyl-2-acylglycerol <=> CMP + 1-Alkyl-2-acylglycerophosphoethanolamine (R06364, EC 2.7.8.1). Catalysed by ethanolaminephosphotransferase: selenoi.
sn-Glycerol 3-phosphate <=> Glycerone phosphate. sn-Glycerol 3-phosphate + NAD+ <=> Glycerone phosphate + NADH + H+ (R00842, EC 1.1.1.8). Catalysed by glycerol-3-phosphate dehydrogenase (NAD+): gpd1a (129414371), gpd1l (129448457), 129452895, gpd1c (129455224), 141362947.
sn-Glycerol 3-phosphate <=> Glycerol. ATP + Glycerol <=> ADP + sn-Glycerol 3-phosphate (R00847, EC 2.7.1.30). Catalysed by glycerol kinase: gk (129450334).
sn-Glycerol 3-phosphate <=> Glycerone phosphate. sn-Glycerol 3-phosphate + FAD <=> Glycerone phosphate + FADH2 (R00848, EC 1.1.5.3). Catalysed by glycerol-3-phosphate dehydrogenase: gpd2 (129450451).
Acylglycerone phosphate <=> O-Alkylglycerone phosphate. Acylglycerone phosphate + Long-chain alcohol <=> O-Alkylglycerone phosphate + Long-chain acid anion (R04311, EC 2.5.1.26). Catalysed by alkyldihydroxyacetonephosphate synthase: agps (129451600).
1-Alkyl-2-acetyl-sn-glycerol <=> 2-Acetyl-1-alkyl-sn-glycero-3-phosphocholine. CDP-choline + 1-Alkyl-2-acetyl-sn-glycerol <=> CMP + 2-Acetyl-1-alkyl-sn-glycero-3-phosphocholine (R04321, EC 2.7.8.2). Catalysed by diacylglycerol cholinephosphotransferase: chpt1.
2-Acetyl-1-alkyl-sn-glycero-3-phosphocholine <=> 1-Organyl-2-lyso-sn-glycero-3-phosphocholine. Acetyl-CoA + 1-Organyl-2-lyso-sn-glycero-3-phosphocholine <=> CoA + 2-Acetyl-1-alkyl-sn-glycero-3-phosphocholine (R03437, EC 2.3.1.67). Catalysed by lysophosphatidylcholine acyltransferase / lyso-PAF acetyltransferase: lpcat2 (129444634), 129447847, lpcat1 (129455396); lysophospholipid acyltransferase: lpcat4 (129453741).
1-Organyl-2-lyso-sn-glycero-3-phosphocholine <=> 1-Radyl-2-acyl-sn-glycero-3-phosphocholine. Acyl-CoA + 1-Organyl-2-lyso-sn-glycero-3-phosphocholine <=> CoA + 1-Radyl-2-acyl-sn-glycero-3-phosphocholine (R03438, EC 2.3.1.23). Catalysed by lysophosphatidylcholine acyltransferase / lyso-PAF acetyltransferase: lpcat2, 129447847, lpcat1.
1-Organyl-2-lyso-sn-glycero-3-phosphocholine <=> 1-Radyl-2-acyl-sn-glycero-3-phosphocholine. 1-Radyl-2-acyl-sn-glycero-3-phosphocholine + H2O <=> 1-Organyl-2-lyso-sn-glycero-3-phosphocholine + Carboxylate (R07387, EC 3.1.1.4). Catalysed by secretory phospholipase A2: pla2g1b, pla2g12b, pla2g10, proca1, 129444586, 129446307, pla2g3; phospholipase B1, membrane-associated: plb1, 129416955, 129430049; cytosolic phospholipase A2: 129417585, 129417599, 129417600, 129417602, 129417612, 129417614, 129417755, pla2g4ab, 129439539, 129439541, pla2g4aa, 141365248; calcium-independent phospholipase A2: pla2g6; HRAS-like suppressor 3: 129422197.
2-Acetyl-1-alkyl-sn-glycero-3-phosphocholine <=> 1-Organyl-2-lyso-sn-glycero-3-phosphocholine. 2-Acetyl-1-alkyl-sn-glycero-3-phosphocholine + H2O <=> 1-Organyl-2-lyso-sn-glycero-3-phosphocholine + Acetate (R04452, EC 3.1.1.47). Catalysed by platelet-activating factor acetylhydrolase: pla2g7 (129429275); platelet-activating factor acetylhydrolase IB subunit alpha: pafah1b1b (129424350), pafah1b1a (129438071); platelet-activating factor acetylhydrolase IB subunit beta/gamma: 129437224, pafah1b2 (129440427), pafah1b3 (129447889), 141349009.
1,2-Diacyl-sn-glycerol <=> Phosphatidate. ATP + 1,2-Diacyl-sn-glycerol <=> ADP + Phosphatidate (R02240, EC 2.7.1.107). Catalysed by diacylglycerol kinase (ATP): 129422103, dgkaa (129430337), dgki (129432077), dgkzb (129433991), 129438698, si:dkey-172j4.3 (129440076), dgkza (129445436), dgkg (129451626), dgkh (129451908).
N-Acetyl-D-glucosamine 6-phosphate <=> D-Glucosamine 6-phosphate. N-Acetyl-D-glucosamine 6-phosphate + H2O <=> D-Glucosamine 6-phosphate + Acetate (R02059, EC 3.5.1.25). Catalysed by N-acetylglucosamine-6-phosphate deacetylase: 129436596, 141362937.
3-(Methylthio)propanoate <=> 1,2-Dihydroxy-5-(methylthio)pent-1-en-3-one. 1,2-Dihydroxy-5-(methylthio)pent-1-en-3-one + Oxygen <=> 3-(Methylthio)propanoate + Formate + CO (R07363, EC 1.13.11.53). Catalysed by 1,2-dihydroxy-3-keto-5-methylthiopentene dioxygenase: adi1.
Ethylene oxide <=> Ethylene glycol. Ethylene oxide + H2O <=> Ethylene glycol (R05842, EC 3.3.2.10). Catalysed by soluble epoxide hydrolase / lipid-phosphate phosphatase: ephx2 (129417676).
Phytic acid <=> 1-Diphosinositol pentakisphosphate. ATP + Phytic acid <=> ADP + 1-Diphosinositol pentakisphosphate (R05799, EC 2.7.4.24). Catalysed by inositol-hexakisphosphate/diphosphoinositol-pentakisphosphate 1-kinase: ppip5k1b (129433395), ppip5k2 (129447595), ppip5k1a (129447738).
1-Diphosinositol pentakisphosphate <=> 1D-myo-Inositol 1,5-bis(diphosphate) 2,3,4,6-tetrakisphosphate. ATP + 1-Diphosinositol pentakisphosphate <=> ADP + 1D-myo-Inositol 1,5-bis(diphosphate) 2,3,4,6-tetrakisphosphate (R10548, EC 2.7.4.21). Catalysed by inositol-hexakisphosphate 5-kinase: ip6k2a (129450118), ip6k2b (129450430), ip6k1 (129452668).
Phytic acid <=> 5-PP-InsP5. ATP + Phytic acid <=> ADP + 5-PP-InsP5 (R09087, EC 2.7.4.21). Catalysed by inositol-hexakisphosphate 5-kinase: ip6k2a, ip6k2b, ip6k1.
5-PP-InsP5 <=> 1D-myo-Inositol 1,5-bis(diphosphate) 2,3,4,6-tetrakisphosphate. ATP + 5-PP-InsP5 <=> ADP + 1D-myo-Inositol 1,5-bis(diphosphate) 2,3,4,6-tetrakisphosphate (R08964, EC 2.7.4.24). Catalysed by inositol-hexakisphosphate/diphosphoinositol-pentakisphosphate 1-kinase: ppip5k1b, ppip5k2, ppip5k1a.
Calcidiol <=> Secalciferol. Calcidiol + 2 Reduced adrenal ferredoxin + 2 H+ + Oxygen <=> Secalciferol + 2 Oxidized adrenal ferredoxin + H2O (R09516, EC 1.14.15.16). Catalysed by vitamin D3 24-hydroxylase: cyp24a1 (129451013).
Calcitriol <=> Calcitetrol. Calcitriol + 2 Reduced adrenal ferredoxin + 2 H+ + Oxygen <=> Calcitetrol + 2 Oxidized adrenal ferredoxin + H2O (R09515, EC 1.14.15.16). Catalysed by vitamin D3 24-hydroxylase: cyp24a1.
1-Acylglycerol <=> 1-Acyl-sn-glycerol 3-phosphate. ATP + 1-Acylglycerol <=> ADP + 1-Acyl-sn-glycerol 3-phosphate (R02757, EC 2.7.1.94). Catalysed by acylglycerol kinase: agk (129418752).
1-Acylglycerol <=> 1,2-Diacyl-sn-glycerol. Acyl-CoA + 1-Acylglycerol <=> CoA + 1,2-Diacyl-sn-glycerol (R03755, EC 2.3.1.22). Catalysed by 2-acylglycerol O-acyltransferase 2: mogat3a (129430445), mogat2 (129446840).
1-Acylglycerol <=> 1,2-Diacyl-sn-glycerol. 2,3-Dehydroacyl-CoA + 1-Acylglycerol <=> CoA + 1,2-Diacyl-sn-glycerol (R03756, EC 2.3.1.22). Catalysed by 2-acylglycerol O-acyltransferase 2: mogat3a, mogat2.
Lactosylceramide <=> Globotriaosylceramide. H2O + Globotriaosylceramide <=> D-Galactose + Lactosylceramide (R05961, EC 3.2.1.22). Catalysed by alpha-galactosidase: gla.
Globotriaosylceramide <=> Globoside. H2O + Globoside <=> N-Acetyl-D-galactosamine + Globotriaosylceramide (R05963, EC 3.2.1.52). Catalysed by hexosaminidase: hexa, hexb.
Galactosylgloboside <=> Monosialylgalactosylgloboside. CMP-N-acetylneuraminate + Galactosylgloboside <=> CMP + Monosialylgalactosylgloboside (R05967, EC 2.4.3.2). Catalysed by beta-galactoside alpha-2,3-sialyltransferase (sialyltransferase 4B): st3gal2.
Monosialylgalactosylgloboside <=> V3(NeuAc)2-Gb5Cer. Monosialylgalactosylgloboside + CMP-N-acetylneuraminate <=> V3(NeuAc)2-Gb5Cer + CMP (R13175, EC 2.4.3.8). Catalysed by alpha-N-acetylneuraminate alpha-2,8-sialyltransferase (sialyltransferase 8A): st8sia1.
GM3 <=> GM2. UDP-N-acetyl-D-galactosamine + GM3 <=> UDP + GM2 (R05939, EC 2.4.1.92). Catalysed by (N-Acetylneuraminyl)-galactosylglucosylceramide N-acetylgalactosaminyltransferase: b4galnt1a (129431030), b4galnt1b (129450290).
GM2 <=> GM1. UDP-D-galactose + GM2 <=> UDP + GM1 (R05941, EC 2.4.1.62). Catalysed by ganglioside galactosyltransferase: b3galt4 (129414866).
GM1 <=> GD1a. CMP-N-acetylneuraminate + GM1 <=> CMP + GD1a (R05942, EC 2.4.3.2). Catalysed by beta-galactoside alpha-2,3-sialyltransferase (sialyltransferase 4B): st3gal2.
